2702.434 (emmamglass/bacterialvaginosis_interactions): Pyrimidine metabolism
Organism: Gardnerella vaginalis
34 reactions and 34 genes.
The model file names no subsystems; reactions are grouped by the subsystem or pathway that their identifiers have in BiGG, VMH, KEGG or MetaCyc, so a group may be only a fragment of its pathway.
Identifiers like ske:Sked_19860 are KEGG genes, often of other species, which seem to stand in for this genome's matching genes.

- CMP + ATP + H+ <-> CDP + ADP in the cytosol. Cytidylate Kinase (EC 2.7.4.14, 2.7.4.25), encoded by ske:Sked_19860.
- CDP + trdrd <-> H2O + dCDP + trdox in the cytosol. 2'-Deoxycytidine diphosphate:oxidized-thioredoxin 2'-oxidoreductase (EC 1.17.4.1), encoded by gvg:HMPREF0421_21333 or gvh:HMPREF9231_0189 or mev:Metev_0772.
- dCMP + ATP + H+ <-> dCDP + ADP in the cytosol. Cytidylate Kinase (EC 2.7.4.14, 2.7.4.25), encoded by ske:Sked_19860.
- trdox + NADPH + H+ <-> trdrd + NADP in the cytosol. Thioredoxin Reductase (Nadph) (EC 1.6.4.5, 1.8.1.9), encoded by tsm:ASU32_13775 or cmr:Cycma_1744 or gvg:HMPREF0421_20118 or tvo:TVG1183005.
- UDP + trdrd <-> H2O + dUDP + trdox in the cytosol. 2'-Deoxyuridine 5'-diphosphate:oxidized-thioredoxin (EC 1.17.4.1), encoded by gvg:HMPREF0421_21333 or gvh:HMPREF9231_0189 or mev:Metev_0772.
- ATP + H+ + dUMP <-> dUDP + ADP in the cytosol. ATP:dUMP phosphotransferase (EC 2.7.4.4, 2.7.4.9), encoded by gvg:HMPREF0421_20269.
- Uridine + dUTP <-> H+ + UMP + dUDP in the cytosol. dUTP:uridine 5'-phosphotransferase (EC 2.7.1.48), no gene assigned.
- ATP + H+ + UMP <-> ADP + UDP in the cytosol. Ump Kinase (EC 2.7.4.14, 2.7.4.22, 2.7.4.4), encoded by ske:Sked_19860 or gvg:HMPREF0421_20809.
- H2O + UMP -> Uridine + Phosphate in the cytosol. Rxnqt-4150 (EC 3.1.3.5), encoded by bih:BIP78_1623.
- Phosphate + Uridine <-> Uracil + Ribose 1-phosphate in the cytosol. Uridine:Phosphate Alpha-D-Ribosyltransferase (EC 2.4.2.2, 2.4.2.3), encoded by psyt:DSAG12_03462.
- Phosphate + Deoxyuridine <-> Uracil + deoxyribose-1-phosphate in the cytosol. deoxyuridine:orthophosphate 2-deoxy-D-ribosyltransferase (EC 2.4.2.1, 2.4.2.23, 2.4.2.3), encoded by psyt:DSAG12_03462.
- Uracil + PRPP -> PPi + H+ + UMP in the cytosol. UMP diphosphorylase (EC 2.4.2.9), encoded by gvg:HMPREF0421_20089.
- Uridine + TTP <-> H+ + UMP + dTDP in the cytosol. dTTP:uridine 5'-phosphotransferase (EC 2.7.1.48), no gene assigned.
- ATP + H+ + dTMP <-> dTDP + ADP in the cytosol. Thymidylate Kinase (EC 2.7.4.12, 2.7.4.13, 2.7.4.9), encoded by gvg:HMPREF0421_20269.
- H2O + 2 ATP + L-Glutamine + H2CO3 -> Carbamoylphosphate + 2 ADP + Phosphate + L-Glutamate + 2 H+ in the cytosol. CARBPSYN-RXN (EC 6.3.5.5), encoded by gvg:HMPREF0421_20758 or gvg:HMPREF0421_20757 or haxi:HAALTHF_04080n.
- L-Aspartate + Carbamoylphosphate -> Phosphate + H+ + N-Carbamoyl-L-aspartate in the cytosol. ASPCARBTRANS-RXN (EC 2.1.3.2), encoded by gvg:HMPREF0421_20748.
- N-Carbamoyl-L-aspartate + H+ <-> S-Dihydroorotate + H2O in the cytosol. Dihydroorotase (EC 3.5.2.3), encoded by gvg:HMPREF0421_20749.
- Chinone + S-Dihydroorotate <-> Quinol + Orotate in the cytosol. (S)-dihydroorotate:quinone oxidoreductase (EC 1.3.5.2), encoded by gvh:HMPREF9231_1161.
- Orotidylic acid + PPi + H+ <-> Orotate + PRPP in the cytosol. OPRT (EC 2.4.2.10), encoded by gvh:HMPREF9231_0811 or bla:BLA_0674.
- NAD + S-Dihydroorotate <-> NADH + H+ + Orotate in the cytosol. (S)-Dihydroorotate:Nad+ Oxidoreductase (EC 1.3.1.14, 1.3.3.2), encoded by gvg:HMPREF0421_20752.
- H2O + dCMP -> Deoxycytidine + Phosphate in the cytosol. 5'-Nucleotidase (Dcmp) (EC 3.1.3.-, 3.1.3.5), encoded by bih:BIP78_1623.
- H2O + CMP -> Cytidine + Phosphate in the cytosol. Cytidine-5'-Monophosphate Phosphohydrolase (EC 3.1.3.5, 3.1.3.91), encoded by bih:BIP78_1623.
- H+ + Orotidylic acid -> CO2 + UMP in the cytosol. ODCase (EC 4.1.1.23), encoded by gvh:HMPREF9231_0805 or gvg:HMPREF0421_20750.
- Pseudouridine + ATP <-> Pseudouridine 5'-phosphate + ADP + H+ in the cytosol. ATP:pseudouridine 5'-phosphotransferase (EC 2.7.1.83), encoded by gvg:HMPREF0421_21148.
- dCTP + H2O + H+ <-> NH3 + dUTP in the cytosol. Dctp Deaminase (EC 3.5.4.13), encoded by gvg:HMPREF0421_20194.
- dUTP + H2O -> dUMP + PPi + 2 H+ in the cytosol. Dutp Pyrophosphatase (EC 3.6.1.19, 3.6.1.23), encoded by cst:CLOST_0588 or gvg:HMPREF0421_20624 or gvh:HMPREF9231_1158 or hadh:FRZ61_49710.
- 5-10-Methylenetetrahydrofolate + dUMP -> dTMP + Dihydrofolate in the cytosol. 5,10-Methylenetetrahydrofolate:dUMP C-methyltransferase (EC 2.1.1.45), encoded by gvg:HMPREF0421_20547.
- H2O + dTMP -> Thymidine + Phosphate in the cytosol. 5'-nucleotidase (dTMP) (EC 3.1.3.35, 3.1.3.5), encoded by bih:BIP78_1623.
- H2O + dUMP -> Deoxyuridine + Phosphate in the cytosol. 5'-Nucleotidase (Dump) (EC 3.1.3.5), encoded by bih:BIP78_1623.
- H2O + CMP <-> Cytosine + alpha-D-Ribose 5-phosphate in the cytosol. Cytidine-5'-Monophosphate Phosphoribohydrolase (EC 3.2.2.10), encoded by prag:EKN56_03970.
- UppppU + H2O -> UTP + H+ + UMP in the cytosol. P1,P4-Bis(5'-Uridyl)-Tetraphosphate Uridylohydrolase (EC 3.6.1.17), encoded by pas:Pars_2202.
- CTP + H2O + H+ <-> NH3 + UTP in the cytosol. CTP aminohydrolase (EC 3.5.4.13), encoded by gvg:HMPREF0421_20194.
- H2O + ATP + L-Glutamine + UTP -> ADP + Phosphate + L-Glutamate + CTP + 2 H+ in the cytosol. CTP synthase (EC 6.3.4.2), encoded by gvh:HMPREF9231_0452.
- ATP + NH3 + UTP -> ADP + Phosphate + CTP + 2 H+ in the cytosol. Utp:Ammonia Ligase (Adp-Forming) (EC 6.3.4.2), encoded by gvh:HMPREF9231_0452.